# Cardiolipin Biosynthesis CL(18:1(11Z)/18:1(11Z)/18:2(9Z,12Z)/16:1(9Z)) (SMP0070453, PW071469)

Organism: Mus musculus
Category: Metabolic
Propagated by homology from PW029434

## Steps
1. NADH + Dihydroxyacetone phosphate + Hydrogen Ion => NAD + Glycerol 3-phosphate; catalyst: Glycerol-3-phosphate dehydrogenase [NAD(+)], cytoplasmic (Gpd1)
2. Glycerol 3-phosphate + cis-Vaccenoyl-CoA => Coenzyme A + LPA(18:1(11Z)/0:0); catalyst: Glycerol-3-phosphate acyltransferase 1, mitochondrial (Gpam)
3. LPA(18:1(11Z)/0:0) + cis-Vaccenoyl-CoA => Coenzyme A + PA(18:1(11Z)/18:1(11Z)); catalyst: 1-acyl-sn-glycerol-3-phosphate acyltransferase epsilon (Agpat5)
4. Transport: PA(18:1(11Z)/18:1(11Z)) [Mitochondrial Outer Membrane] => PA(18:1(11Z)/18:1(11Z)) [Mitochondrial Inner Membrane]
5. Cytidine triphosphate + PA(18:1(11Z)/18:1(11Z)) => Pyrophosphate + CDP-DG(18:1(11Z)/18:1(11Z)); catalyst: Phosphatidate cytidylyltransferase 2 (Cds2); EC 2.7.7.41
6. CDP-DG(18:1(11Z)/18:1(11Z)) + Glycerol 3-phosphate => Cytidine monophosphate + PGP(18:1(11Z)/18:1(11Z)); catalyst: CDP-diacylglycerol--glycerol-3-phosphate 3-phosphatidyltransferase, mitochondrial (Pgs1); EC 2.7.8.5
7. Water + PGP(18:1(11Z)/18:1(11Z)) => Phosphate + PG(18:1(11Z)/18:1(11Z)); catalyst: Phosphatidylglycerophosphatase and protein-tyrosine phosphatase 1 (Ptpmt1)
8. CDP-DG(18:2(9Z,12Z)/16:1(9Z)) + PG(18:1(11Z)/18:1(11Z)) => Cytidine monophosphate + CL(18:1(11Z)/18:1(11Z)/18:2(9Z,12Z)/16:1(9Z)); catalyst: Cardiolipin synthase (CMP-forming) (Crls1)

## Linked pathways
Glycolysis via Dihydroxyacetone phosphate

## Proteins
Glycerol-3-phosphate acyltransferase 1, mitochondrial (Gpam, Q61586); Phosphatidylglycerophosphatase and protein-tyrosine phosphatase 1 (Ptpmt1, Q66GT5); CDP-diacylglycerol--glycerol-3-phosphate 3-phosphatidyltransferase, mitochondrial (Pgs1, Q8BHF7); Phosphatidate cytidylyltransferase 2 (Cds2, Q99L43); 1-acyl-sn-glycerol-3-phosphate acyltransferase epsilon (Agpat5, Q9D1E8); Cardiolipin synthase (CMP-forming) (Crls1, Q80ZM8); Glycerol-3-phosphate dehydrogenase [NAD(+)], cytoplasmic (Gpd1, P13707)

## Metabolites
CDP-DG(18:1(11Z)/18:1(11Z)); CDP-DG(18:2(9Z,12Z)/16:1(9Z)); CL(18:1(11Z)/18:1(11Z)/18:2(9Z,12Z)/16:1(9Z)); Coenzyme A; Cytidine monophosphate; Cytidine triphosphate; Dihydroxyacetone phosphate; Glycerol 3-phosphate; Hydrogen Ion; LPA(18:1(11Z)/0:0); NAD; NADH; PA(18:1(11Z)/18:1(11Z)); PG(18:1(11Z)/18:1(11Z)); PGP(18:1(11Z)/18:1(11Z)); Phosphate; Pyrophosphate; Water; cis-Vaccenoyl-CoA

## Summary
Cardiolipin (CL) is an important component of the inner mitochondrial membrane where it constitutes about 20% of the total lipid composition. It is essential for the optimal function of numerous enzymes that are involved in mitochondrial energy metabolism (Wikipedia). Cardiolipin biosynthesis occurs mainly in the mitochondria, but there also exists an alternative synthesis route for CDP-diacylglycerol that takes place in the endoplasmic reticulum. This second route may supplement this pathway. All membrane-localized enzymes are coloured dark green in the image. First, dihydroxyacetone phosphate (or glycerone phosphate) from glycolysis is used by the cytosolic enzyme glycerol-3-phosphate dehydrogenase [NAD(+)] to synthesize sn-glycerol 3-phosphate. Second, the mitochondrial outer membrane enzyme glycerol-3-phosphate acyltransferase esterifies an acyl-group to the sn-1 position of sn-glycerol 3-phosphate to form 1-acyl-sn-glycerol 3-phosphate (lysophosphatidic acid or LPA). Third, the enzyme 1-acyl-sn-glycerol-3-phosphate acyltransferase converts LPA into phosphatidic acid (PA or 1,2-diacyl-sn-glycerol 3-phosphate) by esterifying an acyl-group to the sn-2 position of the glycerol backbone. PA is then transferred to the inner mitochondrial membrane to continue cardiolipin synthesis. Fourth, magnesium-dependent phosphatidate cytidylyltransferase catalyzes the conversion of PA into CDP-diacylglycerol. Fifth, CDP-diacylglycerol--glycerol-3-phosphate 3-phosphatidyltransferase synthesizes phosphatidylglycerophosphate (PGP). Sixth, phosphatidylglycerophosphatase and protein-tyrosine phosphatase dephosphorylates PGP to form phosphatidylglycerol (PG). Last, cardiolipin synthase catalyzes the synthesis of cardiolipin by transferring a phosphatidyl group from a second CDP-diacylglycerol to PG. It requires a divalent metal cation cofactor.

## References
PMID 22409430